Francisella tularensis subsp. tularensis Schu 4 SEED model (ModelSEED/ProjectNotebooks): NAD and NADP cofactor biosynthesis global
Organism: Francisella tularensis subsp. tularensis SCHU S4
7 reactions and 6 genes.

- H2O + ADPribose => AMP + ribose-5-phosphate in the cytosol. ADPribose ribophosphohydrolase (EC 3.6.1.13), encoded by peg.933.
- ATP + Nicotinamide ribonucleotide <=> NAD + PPi in the cytosol. ATP:nicotinamide-nucleotide adenylyltransferase (EC 2.7.7.1), encoded by peg.933.
- O2 + L-Aspartate => H2O2 + H+ + Iminoaspartate in the cytosol. L-aspartate oxidase (EC 1.4.3.16), encoded by peg.1160.
- Glycerone-phosphate + Iminoaspartate => 2 H2O + Phosphate + H+ + Quinolinate in the cytosol. quinolinate synthase (EC 2.5.1.72), encoded by peg.1162.
- 2 H+ + PRPP + Quinolinate => CO2 + PPi + Nicotinate ribonucleotide in the cytosol. Nicotinate-nucleotide:pyrophosphate phosphoribosyltransferase (EC 2.4.2.19), encoded by peg.1161.
- ATP + NAD <=> NADP + ADP in the cytosol. ATP:NAD+ 2'-phosphotransferase (EC 2.7.1.23), encoded by peg.1270.
- PPi + Nicotinamide ribonucleotide <=> H+ + PRPP + Nicotinamide in the cytosol. Nicotinamide-nucleotide:pyrophosphate (EC 2.4.2.12), encoded by peg.1282.